gmx (ericamanga/SoybeanSeedModel): Reactions with no subsystem (part 13 of 14)
Organism: an organism or community that the file does not name
2619 reactions and 6079 genes.

2277. 9-cis-10'-apo-beta;-carotenal cleavage dioxygenase
   2 oxygen + 9-cis-10'-apo-beta;-carotenal => (2E,4E,6E)-7-hydroxy-4-methylhepta-2,4,6-trienal + carlactone  (cytosol)
   Genes: GLYMA.06G085800 or GLYMA.04G084100

2278. RXN-7883
   2 oxygen + all-trans-beta;-carotene => 2 beta;-ionone + 4,9-dimethyldodeca-2,4,6,8,10-pentaene-1,12-dial  (cytosol)
   Genes: GLYMA.13G202200 or GLYMA.12G236700

2279. beta;-carotene 3-hydroxylase
   H+ + NADH + oxygen + all-trans-beta;-carotene => NAD + H2O + beta;-cryptoxanthin  (cytosol)
   Genes: GLYMA.10G100200 or GLYMA.16G179100 or GLYMA.10G231200 or GLYMA.20G162600 or GLYMA.09G132200

2280. beta;-cryptoxanthin 3'-hydroxylase
   H+ + NADH + oxygen + beta;-cryptoxanthin => NAD + H2O + zeaxanthin  (cytosol)
   Genes: GLYMA.10G100200 or GLYMA.16G179100 or GLYMA.10G231200 or GLYMA.20G162600 or GLYMA.09G132200

2281. RXN1F-152
   2 H+ + 2 NADH + 2 oxygen + all-trans-beta;-carotene => 2 NAD + 2 H2O + zeaxanthin  (cytosol)
   Genes: GLYMA.20G162600 or GLYMA.10G231200 or GLYMA.16G179100 or GLYMA.09G132200 or GLYMA.10G100200

2282. RXN-8085
   H+ + NADPH + oxygen + 24-hydroxy-beta;-amyrin => NADP+ + H2O + soyasapogenol B  (cytosol)

2283. RXN-8090
   oxygen + H2O + 1-naphthaldehyde => H+ + hydrogen peroxide + 1-naphthoate  (cytosol)
   Genes: GLYMA.02G272200 or GLYMA.14G045100 or GLYMA.02G272400

2284. RXN-8091
   oxygen + H2O + protocatechualdehyde => H+ + hydrogen peroxide + protocatechuate  (cytosol)

2285. RXN-8094
   oxygen + H2O + heptanal => H+ + hydrogen peroxide + heptanoate  (cytosol)

2286. RXN-8220
   H2O + 17-O-acetylnorajmaline => H+ + Acetate + norajmaline  (cytosol)
   Genes: GLYMA.06G185700

2287. RXN-8222
   H2O + 17-O-acetylajmaline => 2 H+ + Acetate + ajmaline  (cytosol)
   Genes: GLYMA.06G185700

2288. RXN-8340
   GTP => diphosphate + cyclic pyranopterin phosphate  (cytosol)
   Genes: GLYMA.15G268400 or GLYMA.20G102700 or GLYMA.08G157800

2289. RXN-8344
   H+ + ATP + molybdopterin => diphosphate + molybdopterin adenine dinucleotide  (cytosol)
   Genes: GLYMA.02G272700

2290. RXN-8348
   H+ + molybdopterin adenine dinucleotide + molybdate => H2O + AMP + MoO2-molybdopterin cofactor  (cytosol)
   Genes: GLYMA.02G272700

2291. RXN-8352
   H+ + NADPH + oxygen + 24-epi-campesterol => NADP+ + 2 H2O + brassicasterol  (cytosol)
   Genes: GLYMA.13G217400 or GLYMA.15G095000

2292. RXN-8378
   3 H+ + chlorophyll a => Mg+2_c + pheophytin a  (cytosol)

2293. RXN-8357
   H2O + pheophytin a => H+ + pheophorbide a + phytol  (cytosol)
   Genes: GLYMA.09G226000 or GLYMA.12G010600 or GLYMA.10G135400 or GLYMA.09G230500 or GLYMA.20G214000 or GLYMA.U018300 or GLYMA.02G055200 or GLYMA.16G138000 or GLYMA.18G000300

2294. linolenate 9S-lipoxygenase
   oxygen + Alpha-linolenate => 9(S)-HPOTE  (cytosol)
   Genes: GLYMA.20G144600 or GLYMA.10G249100

2295. RXN-8498
   9(S)-HPOTE => H2O + colnelenate  (cytosol)
   Genes: GLYMA.12G047600

2296. RXN-8500
   9(S)-HPOTE => H2O + 9,10-epoxy-10,12Z,15Z-octadecatrienoate  (cytosol)
   Genes: GLYMA.07G162900 or GLYMA.11G122700

2297. abietadienol hydroxylase
   H+ + NADPH + oxygen + abieta-7,13-dien-18-ol => NADP+ + H2O + abieta-7,13-dien-18,18-diol  (cytosol)
   Genes: GLYMA.01G047300 or GLYMA.20G050000 or GLYMA.03G021500 or GLYMA.12G154100 or GLYMA.06G241200 or GLYMA.01G122300 or GLYMA.07G083400 or GLYMA.08G140500 or GLYMA.09G186400 or GLYMA.20G152300 or GLYMA.07G083200 or GLYMA.05G182800 or GLYMA.03G020400 or GLYMA.08G140600 or GLYMA.09G160900 or GLYMA.07G083300 or GLYMA.16G133800 or GLYMA.16G210300 or GLYMA.07G089700 or GLYMA.03G021600

2298. abietadiene-diol hydrolase
   abieta-7,13-dien-18,18-diol => H2O + abieta-7,13-diene-18-al  (cytosol)

2299. RXN-8517
   H+ + NADPH + oxygen + levopimaradienol => NADP+ + H2O + levopiramadiene-diol  (cytosol)
   Genes: GLYMA.09G160900 or GLYMA.16G210300 or GLYMA.01G047300 or GLYMA.01G122300

2300. RXN-8516
   levopiramadiene-diol => H2O + levopimaradienal  (cytosol)

2301. RXN-8532
   H+ + NADPH + oxygen + dehydroabietadienol => NADP+ + H2O + dehydroabietadiene-diol  (cytosol)
   Genes: GLYMA.09G160900 or GLYMA.16G210300 or GLYMA.01G047300 or GLYMA.01G122300

2302. RXN-8533
   dehydroabietadiene-diol => H2O + dehydroabietadienal  (cytosol)

2303. RXN-8534
   NADPH + oxygen + dehydroabietadienal => NADP+ + H2O + dehydroabietate  (cytosol)
   Genes: GLYMA.09G160900 or GLYMA.16G210300 or GLYMA.01G047300 or GLYMA.01G122300

2304. RXN-8536
   H+ + NADPH + oxygen + isopimaradienol => NADP+ + H2O + isopimaradiene-diol  (cytosol)
   Genes: GLYMA.09G160900 or GLYMA.16G210300 or GLYMA.01G047300 or GLYMA.01G122300

2305. RXN-8537
   isopimaradiene-diol => H2O + isopimaradienal  (cytosol)

2306. RXN-8538
   NADPH + oxygen + isopimaradienal => NADP+ + H2O + isopimaric acid  (cytosol)
   Genes: GLYMA.09G160900 or GLYMA.16G210300 or GLYMA.01G047300 or GLYMA.01G122300

2307. RXN-8632
   H+ + NADH + acetol => NAD + (S)-propane-1,2-diol  (cytosol)

2308. (+)-pinoresinol reductase
   H+ + NADPH + (+)-pinoresinol => NADP+ + (+)-lariciresinol  (cytosol)
   Genes: GLYMA.09G211500 or GLYMA.16G103900 or GLYMA.09G211600 or GLYMA.20G231700 or GLYMA.16G053600

2309. (+)-lariciresinol lyase
   H+ + NADPH + (+)-lariciresinol => NADP+ + (-)-secoisolariciresinol  (cytosol)
   Genes: GLYMA.09G211600 or GLYMA.20G231700 or GLYMA.16G053600

2310. RXN-13433
   2 NAD + (-)-secoisolariciresinol => 2 H+ + 2 NADH + (-)-matairesinol  (cytosol)
   Genes: GLYMA.19G197200 or GLYMA.18G278500 or GLYMA.19G197000 or GLYMA.19G196900 or GLYMA.03G199600 or GLYMA.19G197100 or GLYMA.19G101900

2311. RXN-8680
   NAD + (-)-secoisolariciresinol => H+ + NADH + (-)-lactol  (cytosol)
   Genes: GLYMA.19G101900 or GLYMA.19G197200 or GLYMA.03G199600 or GLYMA.18G278500 or GLYMA.19G197100 or GLYMA.19G196900 or GLYMA.19G197000

2312. RXN-8681
   NAD + (-)-lactol => H+ + NADH + (-)-matairesinol  (cytosol)
   Genes: GLYMA.19G101900 or GLYMA.19G197200 or GLYMA.03G199600 or GLYMA.18G278500 or GLYMA.19G197100 or GLYMA.19G196900 or GLYMA.19G197000

2313. RXN-8682
   (+)-pinoresinol <=> (-)-pinoresinol  (cytosol)

2314. (-)-pinoresinol reductase
   H+ + NADPH + (-)-pinoresinol => NADP+ + (-)-lariciresinol  (cytosol)
   Genes: GLYMA.06G001000 or GLYMA.01G009500

2315. RXN-8694
   (E)-2-methylcrotonoyl-CoA + 13-hydroxylupanine => coenzyme A + 13-[(E)-2-methylcrotonoyl]oxylupanine  (cytosol)
   Genes: GLYMA.16G202300 or GLYMA.16G201800

2316. RXN_8772_c
   H+ + NADPH + L-ARABINOSE_c <=> NADP+ + L-arabitol  (cytosol)

2317. RXN-14102
   NAD + L-arabitol => H+ + NADH + aldehydo-L-arabinose  (cytosol)

2318. RXN-8814
   NADH + oxygen + 3-nitrotoluene => NAD + Nitrite + 4-methylcatechol  (cytosol)
   Genes: GLYMA.01G231900

2319. taxoid 14beta;-hydroxylase
   H+ + NADPH + oxygen + 10beta;-hydroxytaxa-4(20),11-dien-5alpha;-yl acetate => NADP+ + H2O + 10beta;,14beta;-dihydroxytaxa-4(20),11-dien-5alpha;-yl acetate  (cytosol)
   Genes: GLYMA.10G220300

2320. RXN-8891
   H+ + NADPH + succinyl-CoA => NADP+ + coenzyme A + succinate semialdehyde  (cytosol)
   Genes: GLYMA.08G004800 or GLYMA.05G197400

2321. RXN_6903_c
   H+ + NADPH + succinate semialdehyde => NADP+ + 4-hydroxybutanoate  (cytosol)

2322. RXN-11002
   NADP+ + 4-hydroxybutanoate => H+ + NADPH + succinate semialdehyde  (cytosol)
   Genes: GLYMA.08G004800 or GLYMA.05G197400

2323. RXN-8898
   alliin => H+ + 2-aminoprop-2-enoate + allylsulfenate  (cytosol)
   Genes: GLYMA.16G162300 or GLYMA.16G162500 or GLYMA.16G165300 or GLYMA.16G139900 or GLYMA.16G160600 or GLYMA.16G162400

2324. RXN-8900
   2 allylsulfenate => H2O + allicin  (cytosol)

2325. RXN-8901
   allicin => allylsulfenate + thioacrolein  (cytosol)

2326. RXN-8902
   4 thioacrolein => 2-vinyl-[4H]-1,3-dithin + 3-vinyl-[4H]-1,2-dithin  (cytosol)

2327. RXN-8909
   H2O + isoalliin => pyruvate + ammonium + 1-propenylsulfenate  (cytosol)
   Genes: GLYMA.02G082700 or GLYMA.02G077600 or GLYMA.16G160300

2328. RXN-8911
   1-propenylsulfenate <=> propanethiol S-oxide  (cytosol)
   Genes: GLYMA.01G009200 or GLYMA.04G085700 or GLYMA.14G062400 or GLYMA.06G087200 or GLYMA.19G097600 or GLYMA.06G087300 or GLYMA.14G145400

2329. RXN-8912
   H+ + 2 1-propenylsulfenate => H2O + thiosulfinate  (cytosol)

2330. RXN-8916
   H2O + ethiin => pyruvate + ammonium + ethylsulfenate  (cytosol)
   Genes: GLYMA.02G082700 or GLYMA.16G160300

2331. RXN-8975
   di-trans,octa-cis-undecaprenyl phosphate + UDP-N-acetyl-alpha;-D-muramoyl-L-alanyl-gamma;-D-glutamyl-L-lysyl-D-alanyl-D-alanine => UMP + undecaprenyl-diphospho-N-acetylmuramoyl-L-alanyl-gamma;-D-glutamyl-L-lysyl- D-alanyl-D-alanine  (cytosol)
   Genes: GLYMA.13G217500 or GLYMA.15G094900

2332. RXN-9031
   (5S,6S)-6-amino-5-hydroxycyclohexa-1,3-diene-1-carboxylate <=> (1R,6S)-6-amino-5-oxocyclohex-2-ene-1-carboxylate  (cytosol)
   Genes: GLYMA.10G025500 or GLYMA.02G148300 or GLYMA.02G148400 or GLYMA.13G321500

2333. RXN-9045
   H+ + NADPH + oxygen + (+)-delta;-cadinene => NADP+ + H2O + 8-hydroxy-(+)-delta;-cadinene  (cytosol)
   Genes: GLYMA.05G052000 or GLYMA.07G218200 or GLYMA.17G134100 or GLYMA.17G134200

2334. RXN_9261_c
   CPD-9800_c => H2O + umbelliferone  (cytosol)

2335. RXN_9270_c
   CPD-9807_c => H2O + scopoletin  (cytosol)

2336. RXN-9314
   H+ + NADPH + oxygen + (S)-reticuline => NADP+ + 2 H2O + (S)-corytuberine  (cytosol)

2337. RXN-9315
   S-adenosyl-L-methionine + (S)-corytuberine => H+ + S-adenosyl-L-homocysteine + magnoflorine  (cytosol)
   Genes: GLYMA.08G243800 or GLYMA.04G054100 or GLYMA.06G054400

2338. crotonyl-[acyl-carrier protein] reductase (NADP)
   NADP+ + a butyryl-[acp] => H+ + NADPH + a crotonyl-[acp]  (cytosol)

2339. 3-hydroxyhexanoyl-[acyl-carrier protein] dehydratase
   an (R)-3-hydroxyhexanoyl-[acp] => H2O + a trans hex-2-enoyl-[acp]  (plastid)

2340. trans hex-2-enoyl-[acp]-reductase
   H+ + NADH + a trans hex-2-enoyl-[acp] => NAD+ + a hexanoyl-[acyl-carrier-protein]  (plastid)
   Genes: GLYMA.12G027300 or GLYMA.11G101400 or GLYMA.08G345900 or GLYMA.18G156100

2341. 3-hydroxydodecanoyl-[acyl-carrier protein] dehydratase
   a (R)-3-hydroxydodecanoyl-[acp] => H2O + a trans dodec-2-enoyl-[acp]  (plastid)

2342. trans dodec-2-enoyl-[acp] reductase
   H+ + NADH + a trans dodec-2-enoyl-[acp] => NAD+ + a dodecanoyl-[acp]  (plastid)
   Genes: GLYMA.12G027300 or GLYMA.11G101400 or GLYMA.08G345900 or GLYMA.18G156100

2343. 3_1_2_21_RXN_p
   H2O + a dodecanoyl-[acp] => H+ + a holo-[acyl-carrier protein] + ddca  (plastid)

2344. 3-hydroxymyristoyl-[acyl-carrier protein] dehydratase
   an (3R)-3-hydroxymyristoyl-[acp] => H2O + a trans tetradec-2-enoyl-[acp]  (plastid)

2345. trans tetradec-2-enoyl-[acp] reductase
   H+ + NADH + a trans tetradec-2-enoyl-[acp] => NAD+ + a myristoyl-[acp]  (plastid)
   Genes: GLYMA.12G027300 or GLYMA.11G101400 or GLYMA.08G345900 or GLYMA.18G156100

2346. RXN_10727_p
   H2O + a myristoyl-[acp] => H+ + a holo-[acyl-carrier protein] + CPD-7836_p  (plastid)
   Genes: GLYMA.03G002300

2347. 3-hydroxystearoyl-dehydratase
   (3R)-3-hydroxy-stearoyl-CoA => H2O + trans-octadec-2-enoyl-CoA  (cytosol)

2348. RXN-9550
   H2O + a palmitoleoyl-[acp] => H+ + a holo-[acyl-carrier protein] + palmitoleate  (cytosol)
   Genes: GLYMA.17G120400 or GLYMA.05G012300 or GLYMA.04G151600 or GLYMA.06G211300 or GLYMA.01G080400

2349. 3-oxo-petroslinoyl-[acyl-carrier protein] reductase
   NADP+ + a (R)-3-hydroxypetroselinoyl-[acp] => H+ + NADPH + a 3-oxo-petroslinoyl-[acp]  (cytosol)

2350. 3-hydroxypetroselinoyl-[acyl-carrier protein] dehydratase
   a (R)-3-hydroxypetroselinoyl-[acp] => H2O + a petrosel-2-enoyl-[acp]  (cytosol)

2351. myristoyl-CoA hydrolase
   H2O + myristoyl-CoA => H+ + coenzyme A + myristate  (cytosol)

2352. lauroyl-CoA hydrolase
   H2O + lauroyl-CoA => H+ + coenzyme A + laurate  (cytosol)
   Genes: GLYMA.18G232000 or GLYMA.18G232200 or GLYMA.09G260200 or GLYMA.03G009800 or GLYMA.07G071300 or GLYMA.18G232300 or GLYMA.18G232100

2353. RXN_9634_p
   R-3-hydroxystearoyl-ACPs_p => H2O + Octadec-2-enoyl-ACPs_p  (plastid)

2354. RXN_9635_p
   H+ + NADH + Octadec-2-enoyl-ACPs_p => NAD+ + Stearoyl-ACPs_p  (plastid)
   Genes: GLYMA.12G027300 or GLYMA.11G101400 or GLYMA.08G345900 or GLYMA.18G156100

2355. RXN_9548_p
   H2O + Stearoyl-ACPs_p => H+ + a holo-[acyl-carrier protein] + stearate  (plastid)

2356. isoleucine N-monooxygenase
   NADPH + oxygen + L-Isoleucine => NADP+ + H2O + N-hydroxy-L-isoleucine  (cytosol)
   Genes: GLYMA.18G052200 or GLYMA.20G065100 or GLYMA.11G197800 or GLYMA.11G197400 or GLYMA.13G051600 or GLYMA.11G197300 or GLYMA.20G065000

2357. N-hydroxy-L-isoleucine N-monooxygenase
   H+ + NADPH + oxygen + N-hydroxy-L-isoleucine => NADP+ + H2O + N,N-dihydroxy-L-isoleucine  (cytosol)
   Genes: GLYMA.18G052200 or GLYMA.20G065100 or GLYMA.11G197800 or GLYMA.11G197400 or GLYMA.13G051600 or GLYMA.11G197300 or GLYMA.20G065000

2358. N,N-dihydroxy-L-isoleucine carboxy-lyase
   H+ + N,N-dihydroxy-L-isoleucine => CO2 + (E)-2-methylbutanal oxime + H2O  (cytosol)
   Genes: GLYMA.20G065100 or GLYMA.18G052200 or GLYMA.13G051600 or GLYMA.11G197400 or GLYMA.11G197800 or GLYMA.20G065000 or GLYMA.11G197300

2359. 3-hydroxydecanoyl-[acyl-carrier-protein] dehydratase
   an (R)-3-hydroxydecanoyl-[acp] => H2O + a trans-delta;2-decenoyl-[acp]  (plastid)

2360. trans-delta;2-decenoyl-[acp]-reductase
   H+ + NADH + a trans-delta;2-decenoyl-[acp] => NAD+ + a decanoyl-[acp]  (plastid)
   Genes: GLYMA.12G027300 or GLYMA.11G101400 or GLYMA.08G345900 or GLYMA.18G156100

2361. RXN-9674
   H2O + lotaustralin => beta;-D-glucose + (2R)-2-hydroxy-2-methylbutanenitrile  (cytosol)
   Genes: GLYMA.15G031300 or GLYMA.12G053900 or GLYMA.11G129800 or GLYMA.12G054100 or GLYMA.11G129300 or GLYMA.11G129900 or GLYMA.12G054600 or GLYMA.12G054000 or GLYMA.12G054300 or GLYMA.11G130100 or GLYMA.11G129500 or GLYMA.11G129600 or GLYMA.15G031400 or GLYMA.12G054500 or GLYMA.09G003200 or GLYMA.12G240000 or GLYMA.12G054400 or GLYMA.04G201600 or GLYMA.12G130200 or GLYMA.11G129700

2362. RXN-11733
   (2R)-2-hydroxy-2-methylbutanenitrile => hydrogen cyanide + butan-2-one  (cytosol)

2363. RXN-969
   oxygen + Glycolate => Glyoxalate + hydrogen peroxide  (peroxisome)

2364. RXN-9720
   H+ + NADPH + leucodelphinidin => NADP+ + H2O + gallocatechin  (cytosol)

2365. RXN-9726
   H+ + NADPH + progesterone => NADP+ + 5-beta;-pregnan-3,20 dione  (cytosol)
   Genes: GLYMA.06G044600 or GLYMA.14G087400 or GLYMA.07G242400 or GLYMA.11G178800 or GLYMA.18G063300

2366. RXN-9733
   H2O + 4-sulfomuconolactone => 2 H+ + Sulfite + 2-maleylacetate  (cytosol)
   Genes: GLYMA.18G154400 or GLYMA.18G284800 or GLYMA.18G285000

2367. 2-hydroxylamino-4,6-dinitrotoluene 2-O-glucosyltransferase
   UDP-D-glucose + 2-hydroxylamino-4,6-dinitrotoluene => H+ + UDP + 2-hydroxylamino-4,6-dinitrotoluene-O-glucoside  (cytosol)
   Genes: GLYMA.10G062200 or GLYMA.03G186900 or GLYMA.03G187500 or GLYMA.03G187700 or GLYMA.03G187000 or GLYMA.19G187600 or GLYMA.19G187200

2368. 2-amino-4,6-dinitrotoluene 2-N-glucosyltransferase
   UDP-D-glucose + 2-amino-4,6-dinitrotoluene => 2 H+ + UDP + 2-amino-4,6-dinitrotoluene glucoside  (cytosol)
   Genes: GLYMA.10G062200 or GLYMA.03G186900 or GLYMA.03G187500 or GLYMA.03G187700 or GLYMA.03G187000 or GLYMA.19G187600 or GLYMA.19G187200

2369. 4-hydroxylamino-2,6-dinitrotoluene 4-O-glucosyltransferase
   UDP-D-glucose + 4-hydroxylamino-2,6-dinitrotoluene => H+ + UDP + 4-hydroxylamino-2,6-dinitrotoluene-O-glucoside  (cytosol)
   Genes: GLYMA.10G062200 or GLYMA.03G186900 or GLYMA.03G187500 or GLYMA.03G187700 or GLYMA.03G187000 or GLYMA.19G187600 or GLYMA.19G187200

2370. 4-hydroxylamino-2,6-dinitrotoluene 3-C-glucosyltransferase
   UDP-D-glucose + 4-hydroxylamino-2,6-dinitrotoluene => H+ + UDP + 4-hydroxylamino-2,6-dinitrotoluene 3C-glucoside  (cytosol)
   Genes: GLYMA.10G062200 or GLYMA.03G186900 or GLYMA.03G187500 or GLYMA.03G187700 or GLYMA.03G187000 or GLYMA.19G187600 or GLYMA.19G187200

2371. 4-amino-2,6-dinitrotoluene 4-N-glucosyltransferase
   UDP-D-glucose + 4-amino-2,6-dinitrotoluene => 2 H+ + UDP + 4-amino-2,6-dinitrotoluene glucoside  (cytosol)
   Genes: GLYMA.10G062200 or GLYMA.03G186900 or GLYMA.03G187500 or GLYMA.03G187700 or GLYMA.03G187000 or GLYMA.19G187600 or GLYMA.19G187200

2372. 2-hydroxylamino-4,6-dinitrotoluene 3-C-glucosyltransferase
   UDP-D-glucose + 2-hydroxylamino-4,6-dinitrotoluene => H+ + UDP + 2-hydroxylamino-4,6-dinitrotoluene-C3-glucoside  (cytosol)
   Genes: GLYMA.10G062200 or GLYMA.03G186900 or GLYMA.03G187500 or GLYMA.03G187700 or GLYMA.03G187000 or GLYMA.19G187600 or GLYMA.19G187200

2373. RXN-9799
   NAD + (24R,25R)-3alpha;,7alpha;,12alpha;,24-tetrahydroxy-5beta;-cholestanoyl CoA => H+ + NADH + 3alpha;,7alpha;,12alpha;-trihydroxy-24-oxo-5-beta;-cholestanoyl CoA  (cytosol)
   Genes: GLYMA.14G082800 or GLYMA.17G242300

2374. RXN-9805
   H+ + NADPH + oxygen + 9,10-epoxystearate => NADP+ + H2O + 9,10-epoxy-18-hydroxystearate  (cytosol)
   Genes: GLYMA.10G068500 or GLYMA.03G193500 or GLYMA.12G087200 or GLYMA.11G185700 or GLYMA.11G212000

2375. RXN-1065
   H2O + 9,10-epoxy-18-hydroxystearate => 9,10,18-trihydroxystearate  (cytosol)

2376. RXN-9806
   H2O + 9,10-epoxystearate => (9R,10S)-dihydroxystearate  (cytosol)

2377. RXN-9807
   H+ + NADPH + oxygen + (9R,10S)-dihydroxystearate => NADP+ + H2O + 9,10,18-trihydroxystearate  (cytosol)

2378. RXN-9847
   H2O + (24E)-3alpha;,7alpha;-dihydroxy-5beta;-cholest-24-enoyl-CoA => (24R,25R)-3alpha;,7alpha;,24-trihydroxy-5beta;-cholestanoyl CoA  (cytosol)
   Genes: GLYMA.14G082800 or GLYMA.17G242300

2379. RXN-9848
   NAD + (24R,25R)-3alpha;,7alpha;,24-trihydroxy-5beta;-cholestanoyl CoA => H+ + NADH + 3alpha;,7alpha;-dihydroxy-24-oxo-5beta;-cholestanoyl CoA  (cytosol)
   Genes: GLYMA.14G082800 or GLYMA.17G242300

2380. RXN-9868
   H2O + trans-dienelactone => H+ + 2-maleylacetate  (cytosol)
   Genes: GLYMA.17G018200 or GLYMA.13G210000 or GLYMA.06G325100 or GLYMA.04G256500

2381. N-acetylneuraminate-9-phosphatase
   H2O + N-acetyl-beta;-neuraminate 9-phosphate => phosphate + N-acetyl-beta;-neuraminate  (cytosol)
   Genes: GLYMA.03G130300 or GLYMA.20G199100 or GLYMA.10G191200

2382. RXN0-1441
   H2O + adenosine diphosphate D-ribose => 2 H+ + AMP + D-ribofuranose 5-phosphate  (cytosol)
   Genes: GLYMA.14G004300 or GLYMA.01G206900 or GLYMA.05G247400 or GLYMA.17G005700 or GLYMA.01G206800 or GLYMA.05G063100 or GLYMA.18G076500 or GLYMA.19G148100 or GLYMA.08G055800 or GLYMA.09G111000 or GLYMA.20G062000 or GLYMA.09G014200 or GLYMA.03G145000 or GLYMA.06G176400 or GLYMA.05G042300 or GLYMA.02G172600 or GLYMA.02G300500 or GLYMA.02G244100 or GLYMA.13G006700 or GLYMA.14G213400 or GLYMA.17G125000 or GLYMA.02G084600 or GLYMA.08G330100 or GLYMA.09G173400 or GLYMA.05G238100 or GLYMA.14G013500 or GLYMA.08G045200 or GLYMA.15G118900 or GLYMA.17G145100 or GLYMA.18G040900 or GLYMA.11G215700 or GLYMA.06G176500 or GLYMA.07G168600 or GLYMA.11G036300 or GLYMA.07G104200

2383. RXN0-1603
   H2O + XTP => H+ + diphosphate + XMP  (cytosol)

2384. RXN0-3942
   H2O + 4-(gamma;-L-glutamylamino)butanoate => L-glutamate + 4-AMINO-BUTYRATE_c  (cytosol)
   Genes: GLYMA.19G002400 or GLYMA.18G294300 or GLYMA.02G088800

2385. RXN0-4281
   NADP+ + acetol <=> H+ + NADPH + methylglyoxal  (cytosol)
   Genes: GLYMA.03G066800 or GLYMA.09G229500 or GLYMA.12G006800 or GLYMA.03G241400 or GLYMA.03G066600 or GLYMA.01G102500 or GLYMA.01G102900 or GLYMA.03G070100 or GLYMA.01G102600 or GLYMA.10G155300 or GLYMA.18G187600 or GLYMA.09G117300 or GLYMA.07G137200 or GLYMA.20G233000 or GLYMA.16G042000 or GLYMA.03G066700 or GLYMA.07G258200 or GLYMA.19G238900 or GLYMA.03G238800 or GLYMA.18G187900 or GLYMA.03G238900

2386. RXN0-5038
   H2O + cyclic-AMP => H+ + AMP  (cytosol)
   Genes: GLYMA.09G125100

2387. RXN0-5116
   ATP + L-ribulose => H+ + ADP + L-ribulose 5-phosphate  (cytosol)

2388. RXN0-5224
   H+ + hydrogen carbonate <=> CO2 + H2O  (cytosol)

2389. RXN0-5228
   L-alanyl-D-glutamate => L-alanyl-L-glutamate  (cytosol)
   Genes: GLYMA.05G139300 or GLYMA.08G094600

2390. RXN0-5330
   H+ + NADH + an ubiquinone => NAD + an ubiquinol  (cytosol)
   Genes: GLYMA.02G227700 or GLYMA.11G173700 or GLYMA.13G246600 or GLYMA.12G107000 or GLYMA.08G058000 or GLYMA.06G298300 or GLYMA.15G067300 or GLYMA.12G201300 or GLYMA.07G189900 or GLYMA.07G191200 or GLYMA.12G106900 or GLYMA.18G061700 or GLYMA.08G059300 or GLYMA.14G194600 or GLYMA.12G093900 or GLYMA.06G298200 or GLYMA.11G179300 or GLYMA.05G195400 or GLYMA.04G132100 or GLYMA.13G030800 or GLYMA.12G094100 or GLYMA.11G179400 or GLYMA.13G300900 or GLYMA.08G003000

2391. RXN0-5330
   H+ + NADPH + an ubiquinone => NADP+ + an ubiquinol  (cytosol)
   Genes: GLYMA.02G227700 or GLYMA.11G173700 or GLYMA.13G246600 or GLYMA.12G107000 or GLYMA.08G058000 or GLYMA.06G298300 or GLYMA.15G067300 or GLYMA.12G201300 or GLYMA.07G189900 or GLYMA.07G191200 or GLYMA.12G106900 or GLYMA.18G061700 or GLYMA.08G059300 or GLYMA.14G194600 or GLYMA.12G093900 or GLYMA.06G298200 or GLYMA.11G179300 or GLYMA.05G195400 or GLYMA.04G132100 or GLYMA.13G030800 or GLYMA.12G094100 or GLYMA.11G179400 or GLYMA.13G300900 or GLYMA.08G003000

2392. RXN0-5363
   alpha;-lactose => allolactose  (cytosol)
   Genes: GLYMA.08G002500 or GLYMA.06G157300 or GLYMA.05G194900 or GLYMA.04G208400

2393. 2-keto-3-deoxy-L-rhamnoate aldolase
   2-dehydro-3-deoxy-L-rhamnonate => pyruvate + (S)-lactaldehyde  (cytosol)
   Genes: GLYMA.07G166800

2394. LACTALDDEHYDROG-RXN
   NAD + H2O + (S)-lactaldehyde => 2 H+ + NADH + (S)-lactate  (cytosol)

2395. NADP+ L-lactaldehyde dehydrogenase
   NADP+ + H2O + (S)-lactaldehyde => 2 H+ + NADPH + (S)-lactate  (cytosol)

2396. RXN0-5462
   H2O + GTP => H+ + phosphate + GDP  (cytosol)
   Genes: GLYMA.10G212900 or GLYMA.19G052400 or GLYMA.08G171500 or GLYMA.15G255900 or GLYMA.U016100 or GLYMA.05G243400 or GLYMA.05G089000 or GLYMA.05G163800 or GLYMA.08G121100 or GLYMA.01G075300 or GLYMA.05G114900 or GLYMA.17G186600 or GLYMA.16G068000 or GLYMA.15G253000 or GLYMA.08G051200 or GLYMA.08G174200 or GLYMA.09G188300 or GLYMA.17G026700 or GLYMA.01G182000 or GLYMA.19G186300 or GLYMA.14G121000 or GLYMA.05G115000 or GLYMA.02G295800 or GLYMA.05G166300 or GLYMA.19G067400 or GLYMA.16G103800 or GLYMA.11G060300 or GLYMA.08G157000 or GLYMA.07G163200 or GLYMA.14G017600 or GLYMA.03G003600 or GLYMA.04G212400 or GLYMA.16G024700 or GLYMA.07G106100 or GLYMA.15G006700 or GLYMA.20G189400 or GLYMA.13G165400 or GLYMA.02G147400 or GLYMA.15G122300 or GLYMA.14G069400 or GLYMA.03G006000 or GLYMA.11G097200 or GLYMA.02G182800 or GLYMA.16G144600 or GLYMA.02G246800 or GLYMA.11G142300 or GLYMA.07G029200 or GLYMA.09G209900 or GLYMA.13G146600 or GLYMA.14G118400 or GLYMA.09G258100 or GLYMA.03G186200 or GLYMA.05G184400 or GLYMA.10G208300 or GLYMA.17G109200 or GLYMA.10G059900 or GLYMA.08G170000 or GLYMA.10G290000 or GLYMA.15G257100 or GLYMA.15G256900 or GLYMA.08G124300 or GLYMA.18G287600 or GLYMA.20G026900 or GLYMA.09G283700 or GLYMA.09G172000 or GLYMA.05G232200 or GLYMA.08G322800 or GLYMA.10G026200 or GLYMA.13G162200 or GLYMA.12G120500 or GLYMA.20G233700 or GLYMA.08G142300 or GLYMA.06G159400 or GLYMA.02G147600 or GLYMA.10G214500 or GLYMA.05G088000 or GLYMA.06G154000 or GLYMA.11G105500 or GLYMA.02G204600 or GLYMA.03G227100 or GLYMA.06G285200 or GLYMA.10G071800 or GLYMA.07G088500 or GLYMA.08G039600 or GLYMA.03G153300 or GLYMA.10G103000 or GLYMA.02G062300 or GLYMA.13G333500 or GLYMA.10G154700 or GLYMA.20G166200 or GLYMA.03G196900 or GLYMA.02G094100 or GLYMA.12G047900 or GLYMA.14G129900 or GLYMA.12G065600 or GLYMA.19G224000 or GLYMA.09G016700 or GLYMA.17G203600 or GLYMA.11G123200 or GLYMA.17G105700 or GLYMA.19G194800 or GLYMA.11G204600 or GLYMA.19G155700 or GLYMA.19G052300 or GLYMA.19G111600 or GLYMA.01G011200 or GLYMA.19G078900 or GLYMA.03G195200 or GLYMA.05G155700 or GLYMA.13G366500 or GLYMA.19G169800 or GLYMA.U010100 or GLYMA.08G113500 or GLYMA.13G153300 or GLYMA.05G191800 or GLYMA.18G007700 or GLYMA.05G064400 or GLYMA.04G206300 or GLYMA.18G089400 or GLYMA.20G182400 or GLYMA.13G036800 or GLYMA.17G174700 or GLYMA.15G256800 or GLYMA.08G213600 or GLYMA.19G122600 or GLYMA.10G225800 or GLYMA.10G026400 or GLYMA.12G030400 or GLYMA.06G176900 or GLYMA.03G150600 or GLYMA.04G188700 or GLYMA.15G102200 or GLYMA.19G153200 or GLYMA.10G113300 or GLYMA.13G210600 or GLYMA.05G041900 or GLYMA.17G124500 or GLYMA.17G253900 or GLYMA.07G171000 or GLYMA.13G224600 or GLYMA.12G152100 or GLYMA.01G158800 or GLYMA.08G075100 or GLYMA.08G340200 or GLYMA.08G067100 or GLYMA.05G162900 or GLYMA.08G120400 or GLYMA.16G024300 or GLYMA.05G120400 or GLYMA.07G273100 or GLYMA.06G240400 or GLYMA.09G002100 or GLYMA.17G001500 or GLYMA.07G120900 or GLYMA.12G242300 or GLYMA.17G151800 or GLYMA.11G249500 or GLYMA.13G224400 or GLYMA.08G046400 or GLYMA.07G182900 or GLYMA.05G239300 or GLYMA.04G131700 or GLYMA.03G102800 or GLYMA.02G085700

2397. peroxyureidoacrylate/ureidoacrylate amidohydrolase
   H2O + 3-ureidoacrylate => H+ + carbamate + aminoacrylate  (cytosol)
   Genes: GLYMA.07G018600 or GLYMA.08G203800

2398. RXN0-6452
   H+ + H2O + aminoacrylate => malonate semialdehyde + ammonium  (cytosol)

2399. peroxyureidoacrylate/ureidoacrylate amidohydrolase
   H2O + (Z)-3-ureidoacrylate peracid => H+ + carbamate + (Z)-3-peroxyaminoacrylate  (cytosol)
   Genes: GLYMA.07G018600 or GLYMA.08G203800

2400. dihydroorotate dehydrogenase
   DI-H-OROTATE_c + an ubiquinone => an ubiquinol + Orotate  (cytosol)
   Genes: GLYMA.10G286200 or GLYMA.20G103100

2401. phosphoribosyl 1,2-cyclic phosphodiesterase
   H2O + 5-phospho-alpha;-D-ribose 1,2-cyclic phosphate => H+ + alpha;-D-ribose 1,5-bisphosphate  (cytosol)
   Genes: GLYMA.13G221800 or GLYMA.08G192200 or GLYMA.07G009000

2402. RXN0-7079
   H2O + m7GTP => H+ + diphosphate + N7-methylguanosine 5'-phosphate  (cytosol)
   Genes: GLYMA.16G139500 or GLYMA.02G056700

2403. RXN-14704
   H2O + N7-methylguanosine 5'-phosphate => phosphate + N7-methylguanosine  (cytosol)
   Genes: GLYMA.10G195000

2404. RXN0-962
   ATP + D-fructosyl-L-lysine => H+ + ADP + fructoselysine 6-phosphate  (cytosol)
   Genes: GLYMA.17G251900

2405. cis-delta19-3-oxo-C38:1-[acyl-carrier protein] reductase
   NADP+ + a cis-delta19-3-hydroxyC38:1-[acp] => H+ + NADPH + a cis-delta19-3-oxo-C38:1-[acp]  (cytosol)

2406. cis-delta11-3-oxo-C30:1-[acyl-carrier protein] reductase
   NADP+ + a cis-delta11-3-hydroxyC30:1-[acp] => H+ + NADPH + a cis-delta11-3-oxo-C30:1-[acp]  (cytosol)

2407. cis-delta13-3-oxo-C32:1-[acyl-carrier protein] reductase
   NADP+ + a cis-delta13-3-hydroxyC32:1-[acp] => H+ + NADPH + a cis-delta13-3-oxo-C32:1-[acp]  (cytosol)

2408. 3-hydroxyarchidoyl-[acp] dehydrase
   a (R)-3-hydroxyarachidoyl-[acp] => H2O + a trans-eicos-2-enoyl-[acp]  (cytosol)

2409. 3-oxo-arachidoyl-[acp] reductase
   NADP+ + a (R)-3-hydroxyarachidoyl-[acp] => H+ + NADPH + a 3-oxo-arachidoyl-[acp]  (cytosol)

2410. cis-delta15-3-oxo-C34:1-[acyl-carrier protein] reductase
   NADP+ + a cis-delta15-3-hydroxyC34:1-[acp] => H+ + NADPH + a cis-delta15-3-oxo-C34:1-[acp]  (cytosol)

2411. cis-delta7-3-oxo-C26:1-[acyl-carrier protein] reductase
   NADP+ + a cis-delta7-3-hydroxyC26:1-[acp] => H+ + NADPH + a cis-delta7-3-oxo-C26:1-[acp]  (cytosol)

2412. trans-eicos-2-enoyl-[acyl-carrier protein] reductase (NADPH, B-specific)
   NAD + an arachidoyl-[acp] => H+ + NADH + a trans-eicos-2-enoyl-[acp]  (cytosol)

2413. 3-oxobehenoyl-[acyl-carrier protein] reductase
   NADP+ + a (R)-3-hydroxybehenoyl-[acp] => H+ + NADPH + a 3-oxo-behenoyl-[acp]  (cytosol)

2414. trans-docos-2-enoyl-[acyl-carrier protein] reductase (NADPH, B-specific)
   NAD + a behenoyl-[acp] => H+ + NADH + a trans-docos-2-enoyl-[acp]  (cytosol)

2415. 3-oxo-lignoceroyl-[acyl-carrier protein] reductase
   NADP+ + a (R)-3-hydroxylignoceroyl-[acp] => H+ + NADPH + a 3-oxo-lignoceroyl-[acp]  (cytosol)

2416. 3-hydroxylignoceroyl-[acyl-carrier protein] dehydratase
   a (R)-3-hydroxylignoceroyl-[acp] => H2O + a trans-tetracos-2-enoyl-[acp]  (cytosol)

2417. trans-tetracos-2-enoyl-[acyl-carrier protein] reductase
   NAD + a lignoceroyl-[acp] => H+ + NADH + a trans-tetracos-2-enoyl-[acp]  (cytosol)

2418. cis-delta17-3-oxo-C36:1-[acyl-carrier protein] reductase
   NADP+ + a cis-delta17-3-hydroxyC36:1-[acp] => H+ + NADPH + a cis-delta17-3-oxo-C36:1-[acp]  (cytosol)

2419. RXN3DJ-11417
   ATP + sphingosine => H+ + ADP + sphingosine 1-phosphate  (cytosol)

2420. RXN3DJ-170
   H+ + 5-hydroxy-L-tryptophan => CO2 + serotonin  (cytosol)
   Genes: GLYMA.15G128000 or GLYMA.09G021700 or GLYMA.07G059000

2421. lanosterol 14-demethylase
   2 H+ + 3 NADPH + 3 oxygen + lanosterol => 3 NADP+ + 4 H2O + Formate + 14-demethyllanosterol  (cytosol)

2422. 24,25-dihydrolanosterol 14-hydroxylase
   H+ + NADPH + oxygen + 24,25-dihydrolanosterol => NADP+ + H2O + 4,4-dimethyl-14alpha;-hydroxymethyl-5alpha;-cholesta-8-en-3beta;-ol  (cytosol)

2423. 4,4-dimethyl-14alpha;-hydroxymethyl-5alpha;-cholesta-8-en-3beta;-ol 14-dehydrogenase
   H+ + NADPH + oxygen + 4,4-dimethyl-14alpha;-hydroxymethyl-5alpha;-cholesta-8-en-3beta;-ol => NADP+ + 2 H2O + 4,4-dimethyl-14alpha;-formyl-5alpha;-cholesta-8-en-3beta;-ol  (cytosol)

2424. 4,4-dimethyl-14alpha;-formyl-5alpha;-cholesta-8-en-3beta;-ol deformylase
   NADPH + oxygen + 4,4-dimethyl-14alpha;-formyl-5alpha;-cholesta-8-en-3beta;-ol => NADP+ + H2O + Formate + 4,4-dimethyl-5-alpha;-cholesta-8,14-dien-3-beta;-ol  (cytosol)

2425. RXN66-14
   NADP+ + 4,4-dimethyl-5alpha;-cholesta-8-en-3-beta;-ol => H+ + NADPH + 4,4-dimethyl-5-alpha;-cholesta-8,14-dien-3-beta;-ol  (cytosol)
   Genes: GLYMA.13G150900 or GLYMA.10G065700

2426. lanosterol 14-hydroxylase
   H+ + NADPH + oxygen + lanosterol => NADP+ + H2O + 14-hydroxylanosterol  (cytosol)

2427. 14-hydroxylanosterol 14-dehydrogenase
   H+ + NADPH + oxygen + 14-hydroxylanosterol => NADP+ + 2 H2O + 14-oxolanosterol  (cytosol)

2428. 14-oxolanosterol deformylase
   NADPH + oxygen + 14-oxolanosterol => NADP+ + H2O + Formate + 14-demethyllanosterol  (cytosol)

2429. RXN66-313
   NADP+ + 4alpha;-carboxy-4beta;-methyl-5alpha;-cholesta-8,24-dien-3beta;-ol => NADPH + CO2 + 3-dehydro-4-methylzymosterol  (cytosol)
   Genes: GLYMA.07G107800 or GLYMA.06G058200 or GLYMA.03G002500 or GLYMA.07G143400 or GLYMA.12G159100 or GLYMA.14G223900 or GLYMA.17G262100

2430. RXN66-313
   NAD + 4alpha;-carboxy-4beta;-methyl-5alpha;-cholesta-8,24-dien-3beta;-ol => NADH + CO2 + 3-dehydro-4-methylzymosterol  (cytosol)
   Genes: GLYMA.07G107800 or GLYMA.06G058200 or GLYMA.03G002500 or GLYMA.07G143400 or GLYMA.12G159100 or GLYMA.14G223900 or GLYMA.17G262100

2431. RXN66-321
   NADP+ + lathosterol => H+ + NADPH + 5alpha;-cholesta-7,24-dien-3beta;-ol  (cytosol)
   Genes: GLYMA.11G103500 or GLYMA.12G028300

2432. RXN_11887_c
   H+ + NADH + oxygen + 5alpha;-cholesta-7,24-dien-3beta;-ol => NAD + 2 H2O + CPD-8646_c  (cytosol)

2433. RXN66-323
   NADP+ + cholesterol => H+ + NADPH + 7-dehydrocholesterol  (cytosol)
   Genes: GLYMA.08G224200

2434. acetaldehyde dehydrogenase (NAD+)
   NAD+ + H2O + Acetaldehyde => 2 H+ + NADH + acetate  (mitochondrion)
   Genes: GLYMA.17G091000 or GLYMA.01G031500 or GLYMA.06G183900 or GLYMA.19G010800 or GLYMA.04G181100 or GLYMA.18G137300 or GLYMA.08G288000 or GLYMA.02G034000 or GLYMA.13G170600

2435. pristanoyl-CoA ligase
   coenzyme A + ATP + pristanate => diphosphate + AMP + pristanoyl-CoA  (cytosol)

2436. RXN6666-2
   H2O + anandamide => ethanolamine + arachidonate  (cytosol)
   Genes: GLYMA.08G003100 or GLYMA.04G207800 or GLYMA.15G060700 or GLYMA.13G254200 or GLYMA.05G195500 or GLYMA.06G158000

2437. indole acetamide hydrolase
   H2O + indole-3-acetamide => indole-3-acetate + ammonium  (cytosol)
   Genes: GLYMA.08G178700 or GLYMA.15G053800 or GLYMA.08G054300 or GLYMA.20G232900 or GLYMA.10G155400 or GLYMA.18G163700 or GLYMA.05G246300 or GLYMA.05G116700

2438. RXNQT_1_c
   phosphate + ADP + GLUTARYL-COA_c => coenzyme A + ATP + Glutarate  (cytosol)

2439. RXNQT_3_c
   H2O + Glutaconic acid => R-2-HYDROXYGLUTARATE_c  (cytosol)

2440. RXNQT-4164
   2-(3'-methylthio)propylmalate => 3-(3'-methylthio)propylmalate  (cytosol)
   Genes: GLYMA.20G199600 or GLYMA.16G057900 or GLYMA.14G217300 or GLYMA.17G256100

2441. RXNQT-4167
   2-(4'-methylthio)butylmalate <=> 3-(4'-methylthio)butylmalate  (cytosol)
   Genes: GLYMA.20G199600 or GLYMA.16G057900 or GLYMA.14G217300 or GLYMA.17G256100

2442. RXNQT-4170
   2-(5'-methylthio)pentylmalate => 3-(5'-methylthio)pentylmalate  (cytosol)
   Genes: GLYMA.20G199600 or GLYMA.16G057900 or GLYMA.14G217300 or GLYMA.17G256100

2443. RXNQT-4173
   2-(6'-methylthio)hexylmalate <=> 3-(6'-methylthio)hexylmalate  (cytosol)
   Genes: GLYMA.20G199600 or GLYMA.16G057900 or GLYMA.14G217300 or GLYMA.17G256100

2444. RXNQT-4176
   2-(7'-methylthio)heptylmalate <=> 3-(7'-methylthio)heptylmalate  (cytosol)
   Genes: GLYMA.20G199600 or GLYMA.16G057900 or GLYMA.14G217300 or GLYMA.17G256100

2445. RXNQT-4301
   H2O + 2-carboxylate-4-methyl-5-beta-(ethyl adenosine 5-diphosphate) thiazole => H+ + CO2 + AMP + 4-methyl-5-(2-phosphonooxyethyl)thiazole  (cytosol)
   Genes: GLYMA.06G269700 or GLYMA.12G135000 or GLYMA.20G142000 or GLYMA.04G017600 or GLYMA.03G057200 or GLYMA.10G251500

2446. RXNQT-4341
   oxygen + 4-methylsulfinylbutyl glucosinolate => H+ + methanesulfonate + 3-butenylglucosinolate  (cytosol)

2447. RXNQT-4395
   H2O + dipalmitoyl phosphatidate => phosphate + 1,2-dipalmitoylglycerol  (cytosol)
   Genes: GLYMA.11G071400 or GLYMA.10G050300 or GLYMA.13G137800 or GLYMA.01G171800

2448. SHIKIMATE-KINASE-RXN
   ATP + shikimate => H+ + shikimate 3-phosphate + ADP  (plastid)
   Genes: GLYMA.18G121700 or GLYMA.06G146600 or GLYMA.04G219200 or GLYMA.08G141500 or GLYMA.05G183700 or GLYMA.04G219300

2449. SINAPINE-ESTERASE-RXN
   H2O + O-sinapoylcholine => H+ + choline + sinapate  (cytosol)
   Genes: GLYMA.05G044600 or GLYMA.10G070500 or GLYMA.17G127000 or GLYMA.15G081200 or GLYMA.02G232300 or GLYMA.13G231500 or GLYMA.15G080900 or GLYMA.15G081000 or GLYMA.15G081100 or GLYMA.13G231400 or GLYMA.13G231300 or GLYMA.06G184700 or GLYMA.13G231600 or GLYMA.10G076500 or GLYMA.04G199600 or GLYMA.13G231800 or GLYMA.19G053200 or GLYMA.15G081300

2450. SORB6PDEHYDROG-RXN
   NAD + D-sorbitol 6-phosphate => H+ + NADH + D-fructose 6-phosphate  (cytosol)
   Genes: GLYMA.09G148100 or GLYMA.16G199200

2451. SPONTPRO-RXN
   H+ + H2O + (S)-1-pyrroline-5-carboxylate <=> L-glutamate-5-semialdehyde  (plastid)

2452. STRICTOSIDINE-SYNTHASE-RXN
   secologanin + tryptamine => H2O + strictosidine  (cytosol)
   Genes: GLYMA.09G070400 or GLYMA.02G042300 or GLYMA.09G070500 or GLYMA.16G119000 or GLYMA.02G042400 or GLYMA.08G000600 or GLYMA.06G208000 or GLYMA.08G269600 or GLYMA.05G016500 or GLYMA.13G345100 or GLYMA.12G190600 or GLYMA.06G308800 or GLYMA.19G132400 or GLYMA.03G130100 or GLYMA.04G156700 or GLYMA.15G029300 or GLYMA.16G091100 or GLYMA.03G130200 or GLYMA.13G311100 or GLYMA.17G083600

2453. SULFATE-ADENYLYLTRANS-RXN
   H+ + ATP + Sulfate => adenosine 5'-phosphosulfate + diphosphate  (plastid)
   Genes: GLYMA.13G051000 or GLYMA.10G242600 or GLYMA.20G151500 or GLYMA.19G037600

2454. ADENYLYLSULFKIN-RXN
   adenosine 5'-phosphosulfate + ATP => H+ + ADP + 3-phosphoadenylylsulfate  (plastid)
   Genes: GLYMA.17G161100 or GLYMA.05G105300 or GLYMA.19G112200 or GLYMA.01G194000 or GLYMA.11G047900 or GLYMA.16G040900

2455. SULFITE-OXIDASE-RXN
   H2O + oxygen + Sulfite => hydrogen peroxide + Sulfate  (peroxisome)
   Genes: GLYMA.05G078300 or GLYMA.19G071800

2456. SUPEROX-DISMUT-RXN
   2 H+ + 2 superoxide => OXYGEN-MOLECULE_m + hydrogen peroxide  (mitochondrion)
   Genes: GLYMA.06G144500 or GLYMA.10G117100 or GLYMA.12G178800 or GLYMA.03G242900 or GLYMA.20G050800 or GLYMA.10G193500 or GLYMA.16G153900 or GLYMA.19G240400 or GLYMA.02G087700 or GLYMA.12G081300 or GLYMA.04G221300 or GLYMA.11G192700 or GLYMA.20G196900

2457. NADPHoxm_tx
   H+ + 0.5 OXYGEN-MOLECULE_m + NADPH => H2O + NADP  (mitochondrion)

2458. NITRIC-OXIDE-SYNTHASE-RXN
   H+ + 2 L-arginine + 4 OXYGEN-MOLECULE_m + 3 NADPH => 4 H2O + 2 L-citrulline + 3 NADP + 2 NITRIC-OXIDE_m  (mitochondrion)
   Genes: GLYMA.19G133900 or GLYMA.11G101800 or GLYMA.03G132000 or GLYMA.09G224600 or GLYMA.12G012400

2459. PROTOPORGENOXI-RXN
   3 OXYGEN-MOLECULE_m + ProtoporphyrinogenIX => 3 hydrogen peroxide + protoporphyrin IX  (mitochondrion)
   Genes: GLYMA.08G173600 or GLYMA.19G087600 or GLYMA.02G007200 or GLYMA.10G138600

2460. SUPEROX-DISMUT-RXN
   2 H+ + 2 superoxide => hydrogen peroxide + oxygen  (plastid)
   Genes: GLYMA.06G144500 or GLYMA.10G117100 or GLYMA.12G178800 or GLYMA.03G242900 or GLYMA.20G050800 or GLYMA.10G193500 or GLYMA.16G153900 or GLYMA.19G240400 or GLYMA.02G087700 or GLYMA.12G081300 or GLYMA.04G221300 or GLYMA.11G192700 or GLYMA.20G196900

2461. SUPEROX-DISMUT-RXN
   2 H+ + 2 superoxide => hydrogen peroxide + oxygen  (peroxisome)
   Genes: GLYMA.06G144500 or GLYMA.10G117100 or GLYMA.12G178800 or GLYMA.03G242900 or GLYMA.20G050800 or GLYMA.10G193500 or GLYMA.16G153900 or GLYMA.19G240400 or GLYMA.02G087700 or GLYMA.12G081300 or GLYMA.04G221300 or GLYMA.11G192700 or GLYMA.20G196900

2462. Stearate_ACT_x
   coenzyme A + ATP + stearate => diphosphate + AMP + STEAROYL-COA_x  (peroxisome)

2463. TAG_biomass
   3 H+ + phosphate + 3 diphosphate + 3 AMP => sn-glycerol 3-phosphate + 3 ATP + 3 palmitate  (cytosol) Closed in the default model.

2464. TAG_tx
   => 3 H2O + 3 palmitate + Glycerol  (cytosol) Closed in the default model.